Purine metabolism in Pseudoxanthomonas suwonensis J47
Subsystem of EMBL GEMs Pseudoxanthomonas suwonensis J47, a genome-scale metabolic model of Pseudoxanthomonas suwonensis J47. It holds 3 reactions.
The model file names no subsystems; reactions are grouped by the subsystem or pathway that their identifiers have in BiGG, VMH, KEGG or MetaCyc, so a group may be only a fragment of its pathway.

reaction | equation | compartment | EC | gene rule | PMID
ALLTNt2r: Allantoin transport in via proton symport | Allantoin [extracellular space] + H+ [extracellular space] <=> Allantoin [cytosol] + H+ [cytosol] | several | - | - | -
DADNK: Deoxyadenosine kinase | ATP + Deoxyadenosine => ADP + DAMP + H+ | cytosol | 2.7.1.76 | - | -
DGNSK: Deoxyguanosine kinase | ATP + Deoxyguanosine => ADP + DGMP + H+ | cytosol | 2.7.1.113, 2.7.1.145, 2.7.1.74 | - | -